AGORA 1.03 Yersinia rohdei ATCC 43380: Purine catabolism
Organism: Yersinia rohdei ATCC 43380
12 reactions and 11 genes.

1. 5aizc decarboxylase
   5-amino-1-(5-phospho-D-ribosyl)imidazole-4-carboxylate + H+ => 5-amino-1-(5-phospho-D-ribosyl)imidazole + CO2  (cytosol)
   Genes: (g.2092.peg.54 and g.2092.peg.561) or g.2092.peg.561 or g.2092.peg.54

2. Adenosine Deaminase, EC 3.5.4.4
   Adenosine + H2O + H+ => Inosine + Ammonium  (cytosol)
   Genes: g.2092.peg.2303

3. Purine-Nucleoside Phosphorylase (Inosine), EC 2.4.2.1, 2.4.2.15
   Inosine + phosphate <=> Hypoxanthine + alpha-D-Ribose 1-phosphate  (cytosol)
   Genes: g.2092.peg.2309 or g.2092.peg.2298

4. Purine-Nucleoside Phosphorylase (Deoxyinosine), EC 2.4.2.1, 2.4.2.4
   Deoxyinosine + phosphate <=> 2-Deoxy-D-ribose 1-phosphate + Hypoxanthine  (cytosol)
   Genes: g.2092.peg.2309 or g.2092.peg.2298

5. Purine-Nucleoside Phosphorylase (Deoxyadenosine), EC 2.4.2.1
   2-deoxyadenosine + phosphate <=> 2-Deoxy-D-ribose 1-phosphate + Adenine  (cytosol)
   Genes: g.2092.peg.2298 or g.2092.peg.2309

6. Purine-Nucleoside Phosphorylase (Deoxyguanosine), EC 2.4.2.1, 2.4.2.4
   Deoxyguanosine + phosphate <=> 2-Deoxy-D-ribose 1-phosphate + Guanine  (cytosol)
   Genes: g.2092.peg.2309 or g.2092.peg.2298

7. Guanine Deaminase, EC 3.5.4.3
   Guanine + H2O + H+ => Ammonium + Xanthine  (cytosol)
   Genes: g.2092.peg.2303

8. xanthine phosphoribosyltransferase, EC 2.4.2.22, 2.4.2.8
   5-Phospho-alpha-D-ribose 1-diphosphate + Xanthine => Diphosphate + Xanthosine 5-phosphate  (cytosol)
   Genes: g.2092.peg.563 or g.2092.peg.2165

9. Purine-Nucleoside Phosphorylase (Guanosine), EC 2.4.2.1, 2.4.2.15
   Guanosine + phosphate <=> Guanine + alpha-D-Ribose 1-phosphate  (cytosol)
   Genes: g.2092.peg.2298 or g.2092.peg.2309

10. adenosine hydrolase, EC 3.2.2.1, 3.2.2.7, 3.2.2.8
   Adenosine + H2O => Adenine + D-ribose  (cytosol)
   Genes: g.2092.peg.1347

11. 5-Nucleotidase (IMP), EC 3.1.3.5, 3.1.3.99
   H2O + IMP => Inosine + phosphate  (cytosol)
   Genes: g.2092.peg.36 or g.2092.peg.2199

12. Ureidoglycine aminohydrolase
   H2O + Ureidoglycine <=> Ammonium + (-)-Ureidoglycolate  (cytosol)
   Genes: g.2092.peg.2649

Genes: g.2092.peg.54, g.2092.peg.561, g.2092.peg.2303, g.2092.peg.1347, g.2092.peg.36, g.2092.peg.2199, g.2092.peg.2298, g.2092.peg.2309, g.2092.peg.2649, g.2092.peg.563, g.2092.peg.2165